Exchange/demand reaction in Escherichia coli KTE53
Subsystem of AGORA2 Escherichia coli KTE53, a genome-scale metabolic model of Escherichia coli KTE53, version 2.01. It holds 570 reactions and 114 genes.

reaction | equation | compartment | EC | gene rule | PMID
Demand for ATP, Cytosolic | ATP + H2O → ADP + H+ + phosphate | cytosol | - | - | -
DNA replication | → DNA replication | cytosol | - | A1SE_RS20910 and A1SE_RS07715 and unknown gene and (A1SE_RS00275 or WP_001298010.1) and unknown gene and A1SE_RS17660 and (A1SE_RS23595 or WP_001555359.1 or A1SE_RS17060) and A1SE_RS19870 and A1SE_RS00265 and A1SE_RS03900 and (A1SE_RS03620 or WP_000918851.1 or A1SE_RS00700) and unknown gene and A1SE_RS18305 and A1SE_RS03815 and (A1SE_RS13380 or WP_001304419.1) and unknown genes and (A1SE_RS08510 or WP_001281253.1) and unknown gene and A1SE_RS14470 and A1SE_RS20565 and (WP_000059111.1 or A1SE_RS00260) | -
Protein biosynthesis | → Protein biosynthesis | cytosol | - | A1SE_RS02430 and A1SE_RS02525 and A1SE_RS11410 and (A1SE_RS05385 or A1SE_RS23210) and A1SE_RS02450 and A1SE_RS02495 and A1SE_RS02305 and A1SE_RS20985 and A1SE_RS02520 and A1SE_RS02490 and A1SE_RS02530 and unknown gene and A1SE_RS11405 and A1SE_RS02415 and A1SE_RS02425 and A1SE_RS01175 and A1SE_RS22855 and A1SE_RS02485 and A1SE_RS06365 and A1SE_RS01170 and A1SE_RS21730 and unknown gene and A1SE_RS00255 and A1SE_RS11420 and (A1SE_RS19865 or A1SE_RS19080) and A1SE_RS17650 and A1SE_RS18050 and A1SE_RS15200 and unknown gene and A1SE_RS10700 and A1SE_RS02300 and A1SE_RS09080 and A1SE_RS19585 and (A1SE_RS02575 or WP_000004425.1) and A1SE_RS07035 and A1SE_RS22565 and A1SE_RS02540 and unknown gene and A1SE_RS02895 and A1SE_RS11810 and A1SE_RS19575 and A1SE_RS06630 and A1SE_RS22840 and A1SE_RS22845 and A1SE_RS02455 and A1SE_RS03185 and A1SE_RS20890 and A1SE_RS02405 and A1SE_RS14520 and A1SE_RS15620 and A1SE_RS10650 and A1SE_RS00805 and A1SE_RS11425 and A1SE_RS21720 and A1SE_RS02445 and A1SE_RS02480 and A1SE_RS02115 and A1SE_RS19580 and A1SE_RS06615 and A1SE_RS02500 and A1SE_RS02505 and A1SE_RS02475 and A1SE_RS02900 and A1SE_RS03625 and A1SE_RS02420 and A1SE_RS02435 and A1SE_RS00810 and A1SE_RS03080 and (A1SE_RS02515 or A1SE_RS19085) and A1SE_RS02410 and A1SE_RS11415 and A1SE_RS02440 and A1SE_RS02470 and A1SE_RS02465 and A1SE_RS02460 and A1SE_RS07765 and A1SE_RS03085 | -
RNA transcription | → RNA transcription | cytosol | - | unknown gene and A1SE_RS06800 and unknown genes and A1SE_RS19565 and (WP_000239730.1 or A1SE_RS00250) and (A1SE_RS03165 or WP_001031057.1) and A1SE_RS03670 and A1SE_RS08075 and A1SE_RS02535 and A1SE_RS06625 and (WP_000437380.1 or A1SE_RS03615) and A1SE_RS19570 | -
Boundary reactions, cytosol, leaves the system: 4-Hydroxy-benzyl alcohol; 5-deoxyribose; 5-Methylthio-D-ribose; S-Adenosyl-4-methylthio-2-oxobutanoate; glycolaldehyde; Hydroquinone; Sodium; Biotin; 5-Deoxyadenosine; glycine betaine; KDO(2)-lipid IV(A) with laurate; [ThiS protein].
Boundary reactions, cytosol, both ways: 4,5-dihydroxy-2,3-pentanedione; Produced biomass; 5,6-Dimethylbenzimidazole; Sulfur; Thiocarboxy-[ThiS protein].
Boundary reactions, extracellular space, both ways: 1,5-Diaminopentane; 1-hydroxy S-ibuprofen; 1-hydroxy S-ibuprofen-glucuronide; 1-OH-midazolam-glucuronide; 1-OH-midazolam; 2-Dehydro-3-deoxy-D-gluconate; 2-Demethylmenaquinone 8; 2-hydroxy-atorvastatin-acid / ortho-hydroxy-atorvastatin acid; 2-hydroxy-atorvastatin-acyl-glucuronide; 2-hydroxy-atorvastatin-lactone / ortho-hydroxy-atorvastatin lactone; 2-hydroxy-atorvastatin-lactone-glucuronide; 2-hydroxy-S-ibuprofen; 2-hydroxy S-ibuprofen-glucuronide; 2-Hydroxyphenylacetate; 2-Oxobutanoate; 2-Hydroxycarbamazepine; 2-Hydroxy Carbamazepine Glucuronide; 2-Hydroxymetronidazole; 2-Hydroxymetronidazole Glucuronide; 3-hydroxy S-ibuprofen; 3-hydroxy S-ibuprofen-glucuronide; 3-methoxy-acetaminophen; 3-Hydroxycarbamazepine; 3-Hydroxy Carbamazepine Glucuronide; 3-Hydroxydesloratadine; 3-Hydroxydesloratadine Glucuronide; 3-Hydroxy N-Desethylamiodarone (3-Hydroxy_MDEA) (M8); 3-Hydroxy N-Desethylamiodarone Glucuronide (3-Hydroxy_MDEA_Glc) (M15); 3-Hydroxymorphinan; 3-Hydroxymorphinan O-Glucuronide; 4-Aminobutanoate; 4-Aminobenzoate; 4-Dehydroxytempol; 4-Dehydroxytempol 1-O-Glucuronide; 4-OH-midazolam-glucuronide; 4-Hydroxydiclofenac; 4-Hydroxydiclofenac Glucuronide; 4-Hydroxybenzyl Ketoprofen; 4-Hydroxybenzyl Ketoprofen Glucuronide; 4-Hydroxy Levamisole (M1); 4-Hydroxy Levamisole Glucuronide; 4-Hydroxymethamphetamine; 4-Hydroxymethamphetamine Glucuronide; 4-Hydroxypropanolol; 4-Hydroxypropranolol Glucuronide; 4-Hydroxytriazolam; 4-Hydroxy Triazolam Glucuronide; 4-Hydroxyvoriconazole; 4-Hydroxyvoriconazole Glucuronide; 4-OH-midazolam; 5-Aminosalicylic Acid (Mesalamine); 5-Fluorouracil; 5-Methyltetrahydrofolate; 5-Hydroxy-Sulfapyridine; 5-Hydroxy-Sulfapyridine-O-Glucuronide; 5-hydroxy-fluvastatin; 5-hydroxy-fluvastatin-glucuronide; 6-beta-OH-gliclazide; 6-beta-OH-gliclazide-glucuronide; 6-hydroxy-fluvastatin; 6-hydroxy-fluvastatin-glucuronide; 7-beta-OH-gliclazide; 7-beta-OH-gliclazide-glucuronide; 7-Dehydrochenodeoxycholate; 3alpha,12alpha-Dihydroxy-7-oxo-5beta-cholanate; 7-hydroxy-Efavirenz; 7-hydroxy-Efavirenz Glucuronide; 8,14-Dihydroxyefavirenz; 8,14-Dihydroxyefavirenz Glucuronide; 8-hydroxy-Efavirenz; 8-hydroxy-Efavirenz Glucuronide; chenodeoxycholate; L-cysteate(1-); N-Hydroxylated Phenacetin; N-Hydroxylated Phenacetin Glucuronide; R-6-Hydroxywarfarin; R-6-Hydroxywarfarin Glucuronate; R-7-Hydroxywarfarin; R-7-Hydroxy Warfarin Glucuronate; R-8-Hydroxywarfarin; R-8-Hydroxywarfarin Glucuronate; S-4-Hydroxywarfarin; S-4-Hydroxywarfarin Glucuronate; S-6-Hydroxywarfarin; S-6-Hydroxywarfarin Glucuronate; Acetate; N-Acetyl-5-Aminosalicylic Acid; Acetyl 4-Aminobenzoylglycine; Acetyl 4-Aminobenzoylglycine Glucuronide; Acetoacetate; Acetaldehyde; N-acetyl-D-glucosamine; N-Acetylisoniazid; acetaminophen/ paracetamol; Acetaminophen Glucuronide; Acetaminophen glucuronide; Adenosine; Adenosylcobalamin; 2-Oxoglutarate; D-alanine; L-alanine; L-alanyl-L-aspartate; L-alanyl-L-glutamine; L-alanyl-L-glutamate; L-alanylglycine; L-alanyl-L-histidine; L-alanyl-L-leucine; L-alanyl-L-threonine; Allantoin; 4-Hydroxyalprazolam; 4-Hydroxyalprazolam Glucuronide; Alpha-Hydroxyalprazolam; Alpha-Hydroxyalprazolam Glucuronide; Desmethylalfentanil (AM14); Desmethylalfentanil Glucuronide (AM14 Glucuronide); AM1c (cyclosporine); AM1c-glucuronide (cyclosporine); N-(4-Hydroxyphenyl)Propanamide (AM5); N-(4-Hydroxyphenyl)Propanamide Glucuronide (AM5 Glucuronide); Desmethylnoralfentanil (AM6); Desmethylnoralfentanil Glucuronide (AM6 Glucuronide); Amiodarone; Carboxylamiodarone (M12); Carboxylamiodarone Glucuronide (M19); Amiodarone Glucuronide (M16); 4-Aminobenzoylglycine; 4-Aminobenzoylglycine Glucuronide; Oxidation Product Of M3 M6; Amantadine M6 Glucuronide; L-arabinose; Arbutin; L-arginine; L-asparagine; L-aspartate; atorvastatin-acid; atorvastatin-acyl-glucuronide / G2; atorvastatin-ether-glucuronide -G1; atorvastatin-lactone; atorvastatin-lactone-ether-glucuronide / G3; (Bis-(P-Hydroxyphenyl)-Pyridyl-2-Methane; Bis-(P-Hydroxy-Phenyl)-Pyridyl-2-Methane Glucuronide; BILR 355; BILR M10; BILR M12; BILR M14; BILR M15; BILR M16; BILR M7; Bosentan; Bosentan Glucuronide.
Boundary reactions, extracellular space, both ways: Biotin; Butyrate; butanesulfonate; benzoate; Benzoic Acid Glucuronide; Benzamide; calcium(2+); S-carboxy ibuprofen; S-carboxy ibuprofen glucuronide; Cob(I)alamin; Cob(II)alamin; Carbamazepine; Carbamazepine Glucuronide; Cadmium; CD6168; CD6168 Glucuronide; cellobiose; L-cysteinylglycine; Chloramphenicol; Chloramphenicol 3-Glucuronide; Choline; Cholate; Citrate; Chloride; Celecoxib; Carboxycelecoxib; Carboxycelecoxib Glucuronide; Celecoxib Glucuronide; Clopidogrel Carboxylic Acid; Clopidogrel Acyl-Beta-D-Glucuronide; Carbon dioxide; Co2+; L-Carnitine; cerivastatin-M1; cerivastatin-M23; cytosine; crotonobetaine; Cu2+; cerivastatin-M1-glucuronide; cerivastatin-M23-glucuronide; Cytidine; Deaminated Amiodarone (M5); Deaminated Amiodarone Glucuronide (M14); 2-deoxyadenosine; Diclofenac; Diclofenac Acyl Glucuronide; deoxycholic acid; Deoxycytidine; Di-N-Desethylamiodarone (DDEA); Di-N-Desethylamiodarone Glucuronide Conjugate (DDEA_Glc); Desmethylastemizole; Desmethylastemozole Glucuronide; Gemcitabine; 2,2-Difluorodeoxyuridine; glycochenodeoxycholate; Deoxyguanosine; 5,6-Dihydro-5-fluorouracil; Digoxin; Digoxin 16-Glucuronide; Deoxyinosine; Deleobuvir; Deleobuvir Glucuronide; Dimethylamine; Dimethyl sulfide; Dimethyl sulfoxide; 5-O-Desmethyl Donepezil; 6-O-Desmethyldonepezil; Donepezil Metabolite M11; Donepezil Metabolite M12; Donepezil Metabolite M13; Donepezil Metabolite M14; Donepezil Metabolite M9; Etravarine Dihydroxylated (M4, M5, M6); Etravarine Dihydroxylated Glucuronide; Dihydroxyvoriconazole; Dihydroxyvoriconazole Glucuronide; 2-deoxy-D-ribose; Deoxyuridine; Dextrorphan; Dextrorphan O-Glucuronide; Efavirenz; Efavirenz Glucuronide; Eltrombopag; Eltrombopag Glucuronide (M2); Eltrombopag M3 (Glucuronide Conjugate); Eltrombopag M4 (Glucuronide Conjugate); Estradiol c; 17beta-estradiol 3-glucosiduronic acid; Estriol c; 16-Glucuronide-estriol; Estrone cytosol; estrone 3-glucosiduronic acid; Ethanolamine; ethanesulfonate; Ethanol; Ezetimibe; Ezetimibe Glucuronide; formaldehyde; 5-Fluorocytosine; Fe2+; Fe3+; Ferrichrome; Folate; Formate; D-Fructose; D-Fructuronate; L-Fucose 1-phosphate; Fumarate; fluvastatin; fluvstatin-glucuronide; des-isopropyl-dihydro-fluvastatin-tetranor; des-isopropyl-dihydro-fluvastatin-tetranor-glucuronide; D-Glucose 6-phosphate; D-Galactose; D-Galactarate; D-Galactonate; galactitol; D-Galacturonate; D-Glucosamine; gamma-butyrobetaine; glycocholate; glucuronide-conjugate of 3-methoxy-acetaminophen; D-glucose; D-gluconate; D-glucarate(2-); D-glucuronate; L-glutamine; Galantamine; Galantamine Glucuronide; L-glutamate; Glycine; Glycyl-L-asparagine; Glycyl-L-aspartate; glycine betaine; Glycerol; Glycerol 3-phosphate; glycolate; Gly-Cys; Glycyl-L-glutamine; Glycyl-L-glutamate; Glycylleucine; Glycyl-L-methionine; Glycylphenylalanine; Glycylproline; Glycyl-L-tyrosine; Gemfibrozil; Gemfibrozil 1-O-Beta-Glucuronide; Gemfibrozil M1 (4-Ring Hydroxylated Metabolite); Gemfibrozil M2 (Benzyl Alcohol Metabolite); Gemfibrozil M3 (Benzoic Acid Metabolite).
Boundary reactions, extracellular space, both ways: M3 Glucuronide; M2 Glucuronide; M1 Glucuronide; Guanosine; glucuronide-thiomethyl-acetaminophen conjugate; proton; Hydrogen; Water; Hexadecanoate (n-C16:0); hexanesulfonate; Hg2+; L-histidine; Hesperetin; Hesperetin 3,7-Diglucuronide; Hesperetin 3-O-Glucuronide (Aglycone Of Hesperidin); Hesperetin 3-O-Sulfate; Hesperetin 3-O-Glucuronide 7-Sulfate; Hesperetin 7-O-Glucuronide (Aglycone Of Hesperidin); Hesperetin 7-O-Sulfate; Hesperetin 7-O-Glucuronide 3-Sulfate; Hypoxanthine; ibuprofen-S; ibuprofen acyl glucuronide; L-Idonate; L-isoleucine; Indomethacin; Indomethacin Glucuronide; indole-3-acetate; Indole; Inosine; Indinavir; Indanyl Glucuronide M1; Isethionic acid; Isoniazid; Isosorbide 5-Mononitrate; Isosorbide 5-Mononitrate 2-Beta-D-Glucuronide; potassium; Ketoprofen (2-(3-Benzoylphenyl)Propionic Acid); Ketoprofen Glucuronide; D-lactate; L-lactate; Lactulose; Lactose; L-leucine; Losartan-E3174/ losartan-M6; Losartan; Losartan-N1-glucuronide; Losartan-M4 (glucuronide derivative); Losartan-N2-glucuronide / Losartan-M7; L-lysine; L-malate; Maltose; Maltohexaose; maltotriose; D-Mannose; D-Mannose 6-phosphate; mannotriose (beta-1,4); Midazolam; Midazolam Glucuronide; Midazolam-Glucuronide; methanol; D-Methionine; L-methionine; L-methionyl-L-alanine; L-methionine-R-sulfoxide; L-Methionine Sulfoxide; magnesium; Misonidazole; Misonidazole Glucuronide; Mn2+; D-Mannitol; 3-(n-Morpholino)Propanesulfonic Acid; Menaquinone 7; Menaquinone 8; Morphine; Morphine 3-Glucuronide; Morphine 6-Glucuronide; methanesulfonate; Metronidazole; Metronidazole Beta-D-Glucuronide; Sodium; Nicotinate; Nicotinamide; Ammonium; NMN; Nitrite; Nitrate; Nisoldipine (M5); Nisoldipine (M5) Glucuronide; Norverapamil; Norverapamil Glucuronide; O2; octadecanoate (n-C18:0); O-Desmethylepigalantamine; O-Desmethylepigalantamine Glucuronide; O-Desmethylgalantamine; O-Desmethylgalantamine Glucuronide; Etravarine Monohydroxylated (M1, M2, M3); Etravarine Monohydroxylated Glucuronide (M7); P-Hydroxyphenobarbital; Phenobarbital O-Glucuronide; Ornithine; oxalate(2-); phenylacetate; Lead; p-Cresol; L-phenylalanine; Protoheme; p-hydroxyphenylpropionic acid; 3-(3-Hydroxyphenyl)Propionate Glucuronide; Phenacetin Glucuronide; hydrogenphosphate; Pimelate; (R)-Pantothenate; Propionate; Diphosphate; Phenylpropanoate; L-proline; Probenecid; Probenecid Acyl Beta-D-Glucuronide; Prontosil; Prontosil Glucuronide; Propranolol; Propranolol Glucuronide; Paroxetine Mi; Paroxetine Mii; Paroxetine Mii Glucuronide; Paroxetine Mi Glucuronide; Putrescine; pitavastatin; pitavastatin-glucuronide; pravastatin; pravastatin glucuronide; Pyridoxamine; Pyridoxal; Pyridoxine; R406; Lactam N-Glucuronide Of R406; R529; Glucuronide R529; R788 (Fostamatinib); Regorafenib; regorafenib-N-ß-glucuronide; Repaglinide; Repaglinide Acyl-Beta-D-Glucuronide; D-ribose; Riboflavin; L-Rhamnose; SKF 104557 (N-Despropyl Ropinirole); SKF 104557 Carbamyl Glucuronide.
Boundary reactions, extracellular space, both ways: SKF 96990; SKF 96990 Glucuronide; Hydroxy Ropinirole; SKF 89124 Glucuronide; rosuvastatin; rosuvastatin-glucuronide; Salicin; Sb-611855 (Intermediate Of M3); Sb_Y (Intermediate Of M4); D-glucitol; SCH 488128; SCH 57871; SCH 57871 Glucuronide; selenate; selenite; D-serine; L-serine; Nw 1689 (N-Dealkylated Safinamide); Nw 1689 Acyl Glucuronide; Sulfathiazole; Sulfathiazole Glucuronide; Siroheme; simvastatin-acyl-glucuronide; 2-Sulfamoylacetylphenol; 2-Sulfamoylacetylphenol Glucuronide; simvastatin dihydroxy acid form; SN-38; SN38 glucuronide; sulfate; Spermidine; Sulfinpyrazone; Sulfinpyrazone Glucuronide; Sulfinpyrazone Sulfone; Sulfinpyrazone Sulfone Glucuronide; Sitagliptin; Sitagliptin M3 (Ether Glucuronide Conjugate Of A Hydroxylated Derivative); Sitagliptin M4 (N-Carbomyl Glucuronide Conjugate); Stachyose; Succinate; Sucrose; sulfoacetate; D-Tagaturonate; N-(2-Methyl-3-Chlorophenyl)-Anthranilic Acid; Taurine; taurocholate; taurochenodeoxycholate; Taurodeoxycholic acid; Troglitazone; Troglitazone Glucuronide; 5,6,7,8-Tetrahydrofolate; Thiamin; L-threonine; thiomethyl-sulphoxide-conjugate-acetaminophen; Thymidine; Tolfenamic Acid; Tolfenamic Acid 1A; Tolfenamic Acid 1B; Tolfenamic Acid 1X; Tolfenamic Acid 2; Tolfenamic Acid 2A; Tolfenamic Acid 3; Tolfenamic Acid 4; N-(2-Hydroxymethyl-3-Chlorophenyl)-Anthranilic Acid; N-(2-Hydroxymethyl-3-Chloro-4-Hydroxyphenyl)-Anthranilic Acid; N-(2-Formyl-3-Chlorophenyl) Anthranilic Acid; N-(2-Methyl-3- Chloro-4-Hydroxyphenyl)-Anthranilic Acid; Tolfenamic Acid M4A; N-(2-Methyl-3-Chloro-5-Hydroxyphenyl)-Anthranilic Acid; Tolfenamic Acid M5A; Tolfenamic Acid M5B; N-(2-Carboxy-3-Chlorophenyl)-Anthranilic Acid; N-(2-Methyl-3-Chloro-4-Metoxyphenyl)-Anthranilic Acid; Telmisartan; Telmisartan Glucuronide; trimethylamine; thiomethyl-conjugate-acetaminophen; Trimethylamine N-oxide; Tolcapone; Tolcapone N-Acetyl Amino Metabolite; Tolcapone N-Acetyl Amino Glucuronide; Tolcapone Amine Derivative; Tolcapone Amine Glucuronide; Tolcapone 3-Beta-D-Glucuronide; Tempol 1-O-Glucuronide And 4-O-Glucoside; Tempol 4-O-Glucoside; Tempol 4-O-Glucuronide; Tempol Hydroxylamine; Trehalose; L-tryptophan; thiomethyl-sulphoxide-acetaminophen-glucuronide; thiosulfate(2-); tetradecanoate (n-C14:0); L-tyrosine; uracil; Uridine; L-valine; Xanthine; aldehydo-D-xylose; Zinc.

Genes: A1SE_RS20910, A1SE_RS07715, A1SE_RS00275, WP_001298010.1, A1SE_RS17660, A1SE_RS23595, WP_001555359.1, A1SE_RS17060, A1SE_RS19870, A1SE_RS00265, A1SE_RS03900, A1SE_RS03620, WP_000918851.1, A1SE_RS00700, A1SE_RS18305, A1SE_RS03815, A1SE_RS13380, WP_001304419.1, A1SE_RS08510, WP_001281253.1, A1SE_RS14470, A1SE_RS20565, WP_000059111.1, A1SE_RS00260, A1SE_RS02430, A1SE_RS02525, A1SE_RS11410, A1SE_RS05385, A1SE_RS23210, A1SE_RS02450, A1SE_RS02495, A1SE_RS02305, A1SE_RS20985, A1SE_RS02520, A1SE_RS02490, A1SE_RS02530, A1SE_RS11405, A1SE_RS02415, A1SE_RS02425, A1SE_RS01175, A1SE_RS22855, A1SE_RS02485, A1SE_RS06365, A1SE_RS01170, A1SE_RS21730, A1SE_RS00255, A1SE_RS11420, A1SE_RS19865, A1SE_RS19080, A1SE_RS17650, A1SE_RS18050, A1SE_RS15200, A1SE_RS10700, A1SE_RS02300, A1SE_RS09080, A1SE_RS19585, A1SE_RS02575, WP_000004425.1, A1SE_RS07035, A1SE_RS22565, A1SE_RS02540, A1SE_RS02895, A1SE_RS11810, A1SE_RS19575, A1SE_RS06630, A1SE_RS22840, A1SE_RS22845, A1SE_RS02455, A1SE_RS03185, A1SE_RS20890, A1SE_RS02405, A1SE_RS14520, A1SE_RS15620, A1SE_RS10650, A1SE_RS00805, A1SE_RS11425, A1SE_RS21720, A1SE_RS02445, A1SE_RS02480, A1SE_RS02115, A1SE_RS19580, A1SE_RS06615, A1SE_RS02500, A1SE_RS02505, A1SE_RS02475, A1SE_RS02900, A1SE_RS03625, A1SE_RS02420, A1SE_RS02435, A1SE_RS00810, A1SE_RS03080, A1SE_RS02515, A1SE_RS19085, A1SE_RS02410, A1SE_RS11415, A1SE_RS02440, A1SE_RS02470, A1SE_RS02465, A1SE_RS02460, A1SE_RS07765, A1SE_RS03085, A1SE_RS06800, A1SE_RS19565, WP_000239730.1, A1SE_RS00250, A1SE_RS03165, WP_001031057.1, A1SE_RS03670, A1SE_RS08075, A1SE_RS02535, A1SE_RS06625, WP_000437380.1, A1SE_RS03615, A1SE_RS19570